A KEGG organism pathway
Organism: Pseudomonas palleroniana (Prokaryotes > Bacteria > other Gammaproteobacteria > Pseudomonas)
Derived from the reference map by orthology, which does not show that the pathway is active here.

## Reaction sequence 1
Step 1: 3,4-Dihydroxyphenylacetate => 2-Hydroxy-5-carboxymethylmuconate semialdehyde. 3,4-Dihydroxyphenylacetate + Oxygen <=> 2-Hydroxy-5-carboxymethylmuconate semialdehyde (R03303, EC 1.13.11.15). Catalysed by 3,4-dihydroxyphenylacetate 2,3-dioxygenase: hpaD (LDL65_00730).
Step 2: 2-Hydroxy-5-carboxymethylmuconate semialdehyde => 5-Carboxymethyl-2-hydroxymuconate. 2-Hydroxy-5-carboxymethylmuconate semialdehyde + NAD+ + H2O <=> 5-Carboxymethyl-2-hydroxymuconate + NADH + H+ (R04418, EC 1.2.1.60). Catalysed by 5-carboxymethyl-2-hydroxymuconic-semialdehyde dehydrogenase: hpaE (LDL65_00725).
Step 3: 5-Carboxymethyl-2-hydroxymuconate <=> 5-Carboxy-2-oxohept-3-enedioate (R04379, EC 5.3.3.10). Catalysed by 5-carboxymethyl-2-hydroxymuconate isomerase: LDL65_00735, LDL65_18825.
Step 4: 5-Carboxy-2-oxohept-3-enedioate => 2-Hydroxyhepta-2,4-dienedioate. 5-Carboxy-2-oxohept-3-enedioate <=> 2-Hydroxyhepta-2,4-dienedioate + CO2 (R04380, EC 4.1.1.68). Catalysed by 5-oxopent-3-ene-1,2,5-tricarboxylate decarboxylase / 2-hydroxyhepta-2,4-diene-1,7-dioate isomerase: LDL65_00715, LDL65_00720.
Step 5: 2-Hydroxyhepta-2,4-dienedioate => 2-Oxohept-3-enedioate. 2-Oxohept-3-enedioate <=> 2-Hydroxyhepta-2,4-dienedioate (R04134, EC 5.3.3.-). Catalysed by 5-oxopent-3-ene-1,2,5-tricarboxylate decarboxylase / 2-hydroxyhepta-2,4-diene-1,7-dioate isomerase: LDL65_00715, LDL65_00720.

## Reaction sequence 2
Step 1: Catechol => cis,cis-Muconate. Catechol + Oxygen <=> cis,cis-Muconate (R00817, EC 1.13.11.1). Catalysed by catechol 1,2-dioxygenase: catA (LDL65_06480).
Step 2: cis,cis-Muconate <=> (S)-5-Oxo-2,5-dihydrofuran-2-acetate (R06989, EC 5.5.1.1). Catalysed by muconate cycloisomerase: LDL65_06490.
Step 3: (S)-5-Oxo-2,5-dihydrofuran-2-acetate <=> 2-Oxo-2,3-dihydrofuran-5-acetate (R06990, EC 5.3.3.4). Catalysed by muconolactone D-isomerase: catC (LDL65_06485).
Step 4: 2-Oxo-2,3-dihydrofuran-5-acetate => 3-Oxoadipate. 2-Oxo-2,3-dihydrofuran-5-acetate + H2O <=> 3-Oxoadipate (R02991, EC 3.1.1.24). Catalysed by 3-oxoadipate enol-lactonase: LDL65_02840, pcaD (LDL65_17985).

## Further reactions
  trans-2,3-Dihydroxycinnamate => 2-Hydroxy-6-ketononatrienedioate. trans-2,3-Dihydroxycinnamate + Oxygen <=> 2-Hydroxy-6-ketononatrienedioate (R06788, EC 1.13.11.16). Catalysed by 2,3-dihydroxyphenylpropionate 1,2-dioxygenase: LDL65_24640.
  p-Tolualdehyde => Toluate. p-Tolualdehyde + NADP+ + H2O <=> Toluate + NADPH + H+ (R05289, EC 1.2.1.28). Catalysed by benzaldehyde dehydrogenase (NAD): LDL65_24235.
  2-Methylbenzaldehyde => o-Toluate. 2-Methylbenzaldehyde + NADP+ + H2O <=> o-Toluate + NADPH + H+ (R05663, EC 1.2.1.28). Catalysed by benzaldehyde dehydrogenase (NAD): LDL65_24235.
  3-Methylbenzaldehyde => m-Methylbenzoate. 3-Methylbenzaldehyde + NADP+ + H2O <=> m-Methylbenzoate + NADPH + H+ (R05664, EC 1.2.1.28). Catalysed by benzaldehyde dehydrogenase (NAD): LDL65_24235.
  Benzaldehyde => Benzoate. Benzaldehyde + NAD+ + H2O <=> Benzoate + NADH + H+ (R01419, EC 1.2.1.28). Catalysed by benzaldehyde dehydrogenase (NAD): LDL65_24235.
  4-Methylcatechol => 3-Methyl-cis,cis-hexadienedioate. 4-Methylcatechol + Oxygen <=> 3-Methyl-cis,cis-hexadienedioate (R05299, EC 1.13.11.1). Catalysed by catechol 1,2-dioxygenase: catA.
  3-Methyl-cis,cis-hexadienedioate <=> 3-Methylmuconolactone (R09229, EC 5.5.1.1). Catalysed by muconate cycloisomerase: LDL65_06490.
  3,4-Dihydroxybenzoate => 3-Carboxy-cis,cis-muconate. 3,4-Dihydroxybenzoate + Oxygen <=> 3-Carboxy-cis,cis-muconate (R01631, EC 1.13.11.3). Catalysed by protocatechuate 3,4-dioxygenase, alpha subunit: pcaG (LDL65_17970); protocatechuate 3,4-dioxygenase, beta subunit: pcaH (LDL65_17965).
  3-Carboxy-cis,cis-muconate => 2-Carboxy-2,5-dihydro-5-oxofuran-2-acetate. 2-Carboxy-2,5-dihydro-5-oxofuran-2-acetate <=> 3-Carboxy-cis,cis-muconate (R03307, EC 5.5.1.2). Catalysed by 3-carboxy-cis,cis-muconate cycloisomerase: LDL65_17980.
  2-Carboxy-2,5-dihydro-5-oxofuran-2-acetate => 2-Oxo-2,3-dihydrofuran-5-acetate. 2-Carboxy-2,5-dihydro-5-oxofuran-2-acetate <=> 2-Oxo-2,3-dihydrofuran-5-acetate + CO2 (R03470, EC 4.1.1.44). Catalysed by 4-carboxymuconolactone decarboxylase: LDL65_15600, pcaC (LDL65_17990), LDL65_28400.
  4-Hydroxybenzoate => 3,4-Dihydroxybenzoate. 4-Hydroxybenzoate + Oxygen + NADPH + H+ <=> 3,4-Dihydroxybenzoate + NADP+ + H2O (R01298, EC 1.14.13.2). Catalysed by p-hydroxybenzoate 3-monooxygenase: pobA (LDL65_18870).
  3-Hydroxybenzaldehyde => 3-Hydroxybenzoate. 3-Hydroxybenzaldehyde + NAD+ + H2O <=> 3-Hydroxybenzoate + NADH + H+ (R07667, EC 1.2.1.28). Catalysed by benzaldehyde dehydrogenase (NAD): LDL65_24235.
  Phenol => 4-Hydroxybenzoate. 4-Hydroxybenzoate <=> Phenol + CO2 (R01238, EC 4.1.1.61). Catalysed by flavin prenyltransferase: ubiX (LDL65_07610).
  epsilon-Caprolactone => 6-Hydroxyhexanoic acid. epsilon-Caprolactone + H2O <=> 6-Hydroxyhexanoic acid (R03751, EC 3.1.1.17). Catalysed by gluconolactonase: LDL65_25490.
  3-(2,3-Dihydroxyphenyl)propanoate => 2-Hydroxy-6-oxonona-2,4-diene-1,9-dioate. 3-(2,3-Dihydroxyphenyl)propanoate + Oxygen <=> 2-Hydroxy-6-oxonona-2,4-diene-1,9-dioate (R04376, EC 1.13.11.16). Catalysed by 2,3-dihydroxyphenylpropionate 1,2-dioxygenase: LDL65_24640.
  1-Hydroxymethylnaphthalene => 1-Naphthaldehyde. 1-Hydroxymethylnaphthalene + NAD+ <=> 1-Naphthaldehyde + NADH + H+ (R06917, EC 1.1.1.1). Catalysed by S-(hydroxymethyl)glutathione dehydrogenase / alcohol dehydrogenase: LDL65_17590; alcohol dehydrogenase: yiaY (LDL65_18145).
  (2-Naphthyl)methanol => 2-Naphthaldehyde. (2-Naphthyl)methanol + NAD+ <=> 2-Naphthaldehyde + NADH + H+ (R06927, EC 1.1.1.1). Catalysed by S-(hydroxymethyl)glutathione dehydrogenase / alcohol dehydrogenase: LDL65_17590; alcohol dehydrogenase: yiaY.

Name of this pathway: Degradation of aromatic compounds - Pseudomonas palleroniana
KEGG pathway ppae01220
Class: Pathway map

Microorganisms are known to be capable of degrading diverse chemical substances including man-made chemicals in the environment that are mostly aromatic compounds. This diagram illustrates combination patterns of reaction modules for biodegradation of aromatic compounds, consisting of three main types of ring dihydroxylation modules, followed by meta- or ortho-cleavage modules, together with an optional preprocessing module for converting methyl group to carboxyl group on the aromatic ring.

## Modules complete in this genome
  Homoprotocatechuate degradation, homoprotocatechuate => 2-oxohept-3-enedioate (M00533)
  Catechol ortho-cleavage, catechol => 3-oxoadipate (M00568)
